# Cardiolipin Biosynthesis CL(16:0/18:1(9Z)/22:5(4Z,7Z,10Z,13Z,16Z)/16:0) (SMP0027247, PW028124)

Organism: Homo sapiens
Category: Metabolic

## Reactions and transport
1. NADH + Dihydroxyacetone phosphate + Hydrogen Ion => NAD + Glycerol 3-phosphate; enzyme: Glycerol-3-phosphate dehydrogenase [NAD(+)], cytoplasmic (GPD1)
2. Palmityl-CoA + Glycerol 3-phosphate => Coenzyme A + LPA(16:0/0:0); enzyme: Glycerol-3-phosphate acyltransferase 1, mitochondrial (GPAM)
3. Oleoyl-CoA + LPA(16:0/0:0) => Coenzyme A + PA(16:0/18:1(9Z)); enzyme: 1-acyl-sn-glycerol-3-phosphate acyltransferase epsilon (AGPAT5)
4. PA(16:0/18:1(9Z)) + Cytidine triphosphate => CDP-DG(16:0/18:1(9Z)) + Pyrophosphate; enzyme: Phosphatidate cytidylyltransferase 2 (CDS2); EC 2.7.7.41
5. CDP-DG(16:0/18:1(9Z)) + Glycerol 3-phosphate => Cytidine monophosphate + PGP(16:0/18:1(9Z)); enzyme: CDP-diacylglycerol--glycerol-3-phosphate 3-phosphatidyltransferase, mitochondrial (PGS1); EC 2.7.8.5
6. Water + PGP(16:0/18:1(9Z)) => PG(16:0/18:1(9Z)) + Phosphate; enzyme: Phosphatidylglycerophosphatase and protein-tyrosine phosphatase 1 (PTPMT1)
7. PG(16:0/18:1(9Z)) + CDP-DG(22:5(4Z,7Z,10Z,13Z,16Z)/16:0) => Cytidine monophosphate + CL(16:0/18:1(9Z)/22:5(4Z,7Z,10Z,13Z,16Z)/16:0); enzyme: Cardiolipin synthase (CRLS1)

## Linked pathways
Glycolysis via Dihydroxyacetone phosphate

## Proteins
Phosphatidate cytidylyltransferase 2 (CDS2, O95674); Cardiolipin synthase (CRLS1, Q9UJA2); CDP-diacylglycerol--glycerol-3-phosphate 3-phosphatidyltransferase, mitochondrial (PGS1, Q32NB8); Glycerol-3-phosphate acyltransferase 1, mitochondrial (GPAM, Q9HCL2); Glycerol-3-phosphate dehydrogenase [NAD(+)], cytoplasmic (GPD1, P21695); Phosphatidylglycerophosphatase and protein-tyrosine phosphatase 1 (PTPMT1, Q8WUK0); 1-acyl-sn-glycerol-3-phosphate acyltransferase epsilon (AGPAT5, Q9NUQ2)

## Metabolites
CDP-DG(16:0/18:1(9Z)); CDP-DG(22:5(4Z,7Z,10Z,13Z,16Z)/16:0); CL(16:0/18:1(9Z)/22:5(4Z,7Z,10Z,13Z,16Z)/16:0); Coenzyme A; Cytidine monophosphate; Cytidine triphosphate; Dihydroxyacetone phosphate; Glycerol 3-phosphate; Hydrogen Ion; LPA(16:0/0:0); NAD; NADH; Oleoyl-CoA; PA(16:0/18:1(9Z)); PG(16:0/18:1(9Z)); PGP(16:0/18:1(9Z)); Palmityl-CoA; Phosphate; Pyrophosphate; Water

## Summary
Cardiolipin (CL) is an important component of the inner mitochondrial membrane where it constitutes about 20% of the total lipid composition. It is essential for the optimal function of numerous enzymes that are involved in mitochondrial energy metabolism. (Wikipedia) Cardiolipin biosynthesis occurs mainly in the mitochondria, but there also exists an alternative synthesis route for CDP-diacylglycerol that takes place in the endoplasmic reticulum. This second route may supplement this pathway. All membrane-localized enzymes are coloured dark green in the image. First, dihydroxyacetone phosphate (or glycerone phosphate) from glycolysis is used by the cytosolic enzyme glycerol-3-phosphate dehydrogenase [NAD(+)] to synthesize sn-glycerol 3-phosphate. Second, the mitochondrial outer membrane enzyme glycerol-3-phosphate acyltransferase esterifies an acyl-group to the sn-1 position of sn-glycerol 3-phosphate to form 1-acyl-sn-glycerol 3-phosphate (lysophosphatidic acid or LPA). Third, the enzyme 1-acyl-sn-glycerol-3-phosphate acyltransferase converts LPA into phosphatidic acid (PA or 1,2-diacyl-sn-glycerol 3-phosphate) by esterifying an acyl-group to the sn-2 position of the glycerol backbone. PA is then transferred to the inner mitochondrial membrane to continue cardiolipin synthesis. Fourth, magnesium-dependent phosphatidate cytidylyltransferase catalyzes the conversion of PA into CDP-diacylglycerol. Fifth, CDP-diacylglycerol--glycerol-3-phosphate 3-phosphatidyltransferase synthesizes phosphatidylglycerophosphate (PGP). Sixth, phosphatidylglycerophosphatase and protein-tyrosine phosphatase dephosphorylates PGP to form phosphatidylglycerol (PG). Last, cardiolipin synthase catalyzes the synthesis of cardiolipin by transferring a phosphatidyl group from a second CDP-diacylglycerol to PG. It requires a divalent metal cation cofactor.

## References
PMID 16678169, PMID 21173190, PMID 22409430, PMID 18238778, PMID 16460752, PMID 24549054, PMID 7772607, PMID 14702039, PMID 17974005